EL (cumbof/muODE): bile acid 7alpha-dehydroxylation
Organism: an organism or community that the file does not name
12 reactions and 6 genes.

1. Cholate:CoA ligase (AMP-forming), EC 6.2.1.7
   ATP + CoA + Cholate → AMP + PPi + Choloyl-CoA  (cytosol)
   Genes: CP001726_1_3093

2. Chenodeoxycholate:CoA ligase (AMP-forming), EC 6.2.1.7
   ATP + CoA + Chenodiol → AMP + PPi + Chenodeoxycholoyl-CoA  (cytosol)
   Genes: CP001726_1_3093

3. 3alpha,7alpha-Dihydroxy-5beta-cholestanate:CoA ligase (AMP-forming), EC 6.2.1.7
   ATP + CoA + 3alpha,7alpha-Dihydroxy-5beta-cholestanate → AMP + PPi + 3alpha,7alpha-Dihydroxy-5beta-cholestanoyl-CoA  (cytosol)
   Genes: CP001726_1_3093

4. 3alpha,7alpha,12alpha-Trihydroxy-5beta-cholestanate:CoA ligase (AMP-forming), EC 6.2.1.7
   ATP + CoA + 3alpha,7alpha,12alpha-Trihydroxy-5beta-cholestanate → AMP + PPi + 3alpha,7alpha,12alpha-Trihydroxy-5beta-cholestanoyl-CoA  (cytosol)
   Genes: CP001726_1_3093

5. deoxycholoyl-CoA hydrolase, EC 2.8.3.25
   H2O + Deoxycholoyl-CoA → 2 H+ + CoA + Deoxycholate  (cytosol)
   Genes: CP001726_1_1829 or CP001726_1_2878 or CP001726_1_2881

6. 3alpha,7alpha-dihydroxy-5beta-cholestanate:CoA ligase (AMP-forming), EC 6.2.1.7
   3 H+ + ATP + CoA + 3alpha,7alpha-Dihydroxy-5beta-cholestanate → AMP + PPi + (25R)-3alpha,7alpha-Dihydroxy-5beta-cholestanoyl-CoA  (cytosol)
   Genes: CP001726_1_3093

7. 3alpha,7alpha,12alpha-trihydroxy-5beta-cholestanoate:CoA ligase(AMP-forming), EC 6.2.1.7
   ATP + CoA + 3alpha,7alpha,12alpha-Trihydroxy-5beta-cholestanate → AMP + PPi + (25R)-3alpha,7alpha,12alpha-Trihydroxy-5beta-cholestan-26-oyl-CoA  (cytosol)
   Genes: CP001726_1_3093

8. 3alpha,7alpha,12alpha-Trihydroxy-5beta-cholestanate:CoA ligase (AMP-forming), EC 6.2.1.7
   3 H+ + ATP + CoA + 3alpha,7alpha,12alpha-Trihydroxy-5beta-cholestanate → AMP + PPi + (25S)-3alpha,7alpha,12alpha-Trihydroxy-5beta-cholestan-26-oyl-CoA  (cytosol)
   Genes: CP001726_1_3093

9. BAI3OXO-OXRED-RXN, EC 1.3.1.115
   NAD + 3-dehydrocholoyl-CoA → H+ + NADH + 3-dehydro-delta4-choloyl-CoA  (cytosol)
   Genes: CP001726_1_1859 or CP001726_1_359

10. 3-oxocholoyl-CoA 4-desaturase, EC 1.3.1.115
   NAD + 3-dehydrochenodeoxycholoyl-CoA ⇌ H+ + NADH + 7alpha-hydroxy-3-oxochol-4-en-24-oyl-CoA  (cytosol)
   Genes: CP001726_1_1859 or CP001726_1_359

11. bile acid CoA-transferase, EC 2.8.3.25
   H+ + Cholate + 12alpha-hydroxy-3-oxochol-4,6-dien-24-oyl-CoA → Choloyl-CoA + 12alpha-Hydroxy-3-oxochola-4,6-dienoate  (cytosol)
   Genes: CP001726_1_1829 or CP001726_1_2878 or CP001726_1_2881

12. bile acid CoA-transferase, EC 2.8.3.25
   H+ + Chenodiol + 3-oxo-delta4,6-7-deoxy-chenodeoxycholoyl-CoA → Chenodeoxycholoyl-CoA + 3-oxochol-4,6-dienoate-c0  (cytosol)
   Genes: CP001726_1_1829 or CP001726_1_2878 or CP001726_1_2881